Porphyrin and chlorophyll metabolism in Saccharomyces cerevisiae S288C
Subsystem of The Consensus Genome-Scale Metabolic Model of Yeast (hongzhonglu/digital_cell_course), a genome-scale metabolic model of Saccharomyces cerevisiae S288C. It holds 11 reactions and 19 genes.

reaction | equation | compartment | EC | gene rule | PMID
5-aminolevulinate synthase | H+ + L-glycine + succinyl-CoA -> 5-aminolevulinate + CO2 + CoA | mitochondrion | 2.3.1.37 | HEM1 | -
porphobilinogen synthase | 2 5-aminolevulinate -> H+ + 2 H2O + porphobilinogen | cytoplasm | 4.2.1.24 | HEM2 | -
hydroxymethylbilane synthase | H2O + 4 porphobilinogen -> 4 ammonium + preuroporphyrinogen | cytoplasm | 2.5.1.61 | HEM3 | -
uroporphyrinogen-III synthase | preuroporphyrinogen -> H2O + uroporphyrinogen III | cytoplasm | 4.2.1.75 | HEM4 | -
uroporphyrinogen decarboxylase (uroporphyrinogen III) | 4 H+ + uroporphyrinogen III -> 4 CO2 + coproporphyrinogen III | cytoplasm | 4.1.1.37 | HEM12 | -
coproporphyrinogen oxidase (O2 required) | coproporphyrinogen III + 2 H+ + oxygen -> 2 CO2 + 2 H2O + protoporphyrinogen | cytoplasm | 1.3.3.3 | HEM13 | -
protoporphyrinogen oxidase | 3 oxygen + 2 protoporphyrinogen -> 6 H2O + 2 protoporphyrin | mitochondrion | 1.3.3.4 | HEM14 | -
ferrochelatase | iron(2+) + protoporphyrin -> ferroheme b + 2 H+ | mitochondrion | 4.99.1.1 | HEM15 | -
Heme O synthase | farnesyl diphosphate + ferroheme b + H2O -> diphosphate + heme o | mitochondrion | 2.5.1.- | COX10 | 11788607
heme O monooxygenase | heme o + NADH + oxygen -> H2O + heme a + NAD | mitochondrion | 1.18.1.6 | COX15 or (ARH1 and YAH1) | 11788607
Fe(II):NADP+ oxidoreductase | NADPH [cytoplasm] + 2 iron(3+) [extracellular] <-> H+ [cytoplasm] + 2 iron(2+) [cytoplasm] + NADP(+) [cytoplasm] | several | 1.16.1.7 | FRE8 or FRE2 or FRE1 or FRE4 or FRE7 or FRE3 or FRE5 | -